SRR9220403.asm1 (Gibbons-Lab/2021_microbiome_course_data): NAD Metabolism
Organism: an organism or community that the file does not name
6 reactions and 7 genes.
The model file names no subsystems; reactions are grouped by the subsystem or pathway that their identifiers have in BiGG, VMH, KEGG or MetaCyc, so a group may be only a fragment of its pathway.

1. Deamino-NAD+ nucleotidohydrolase, EC 3.6.1.22, 3.6.1.9
   Deamino-NAD+ + H2O -> AMP + 2 H+ + Nicotinate D-ribonucleotide  (cytosol)
   Genes: k141_217_13
   KEGG R03004; MetaNetX MNXR97624

2. 5'-nucleotidase, EC 3.1.3.-, 3.1.3.5
   H2O + Nicotinate D-ribonucleotide -> Nicotinate D-ribonucleoside + Phosphate  (cytosol)
   Genes: k141_18_46 or k141_229_90 or k141_692_3
   Rhea 30935, 30936; KEGG R03346; MetaNetX MNXR102027

3. Nicotinate-mononucleotide adenylyltransferase, EC 6.3.5.1
   ATP + Deamino-NAD+ + L-Glutamine + H2O -> AMP + L-Glutamate + H+ + NAD+ + Diphosphate  (cytosol)
   Genes: k141_103_49
   Rhea 24384, 24385; KEGG R00257; MetaNetX MNXR97678

4. Nicotinamide ribonucleotide phosphohydrolase, EC 3.1.3.-, 3.1.3.5
   H2O + NMN -> Phosphate + N Ribosylnicotinamide  (cytosol)
   Genes: k141_18_46 or k141_229_90 or k141_692_3
   Rhea 30815, 30816; KEGG R02323; MetaNetX MNXR101970

5. Purine nucleoside phosphorylase, EC 2.4.2.1
   Phosphate + N Ribosylnicotinamide <-> H+ + Nicotinamide + Alpha-D-Ribose 1-phosphate  (cytosol)
   Genes: k141_436_28 or k141_826_4
   KEGG R02294; MetaNetX MNXR103048

6. Nucleotide phosphatase, EC 2.4.2.1
   H+ + Nicotinate + Alpha-D-Ribose 1-phosphate -> Nicotinate D-ribonucleoside + Phosphate  (cytosol)
   Genes: k141_826_4
   KEGG R02295; MetaNetX MNXR102011